One subsystem of Generated by homology with MetaCyc database (JunGeng/Microbiota-D3), a genome-scale metabolic model of Streptococcus sp. oral taxon 071 str. 73H25AP: 6 reactions and 6 genes.

1. L-lactate dehydrogenase, EC 1.1.1.27
   (S)-lactate + NAD+ <=> NADH + H+ + pyruvate  (system)
   Genes: WP_000204722.1

2. transketolase;D-fructose 6-phosphate:D-glyceraldehyde-3-phosphate glycolaldehydetransferase, EC 2.2.1.1
   D-erythrose 4-phosphate + D-xylulose 5-phosphate <=> beta-D-fructofuranose 6-phosphate + D-glyceraldehyde 3-phosphate  (system)
   Genes: WP_000067901.1

3. glyceraldehyde-3-phosphate dehydrogenase;NAD-dependent glyceraldehyde-3-phosphate dehydrogenase;NAD+-dependent glyceraldehyde-3-phosphate dehydrogenase;glyceraldehyde 3-phosphate dehydrogenase, EC 1.2.1.12
   D-glyceraldehyde 3-phosphate + NAD+ + phosphate <=> 3-phospho-D-glyceroyl-phosphate + NADH + H+  (system)
   Genes: WP_000260673.1

4. phosphoglycerate kinase;3-phosphoglycerate kinase, EC 2.7.2.3
   ATP + 3-phospho-D-glycerate <=> ADP + 3-phospho-D-glyceroyl-phosphate  (system)
   Genes: WP_001096767.1

5. enolase;phosphoglycerate enolase;phosphopyruvate hydratase, EC 4.2.1.11
   2-phospho-D-glycerate <=> phosphoenolpyruvate + H2O  (system)
   Genes: WP_000022823.1

6. pyruvate kinase, EC 2.7.1.40
   ADP + phosphoenolpyruvate + H+ => ATP + pyruvate  (system)
   Genes: WP_001042792.1

Genes: WP_000204722.1, WP_000260673.1, WP_000067901.1, WP_000022823.1, WP_001096767.1, WP_001042792.1

Subsystem: superpathway of glucose and xylose degradation